Oxidative Phosphorylation in Brucella pseudogrignonensis
Subsystem of KBase model GCF_001652485.1, a genome-scale metabolic model of Brucella pseudogrignonensis. It holds 12 reactions and 28 genes.
The model file names no subsystems; reactions are grouped by the subsystem or pathway that their identifiers have in BiGG, VMH, KEGG or MetaCyc, so a group may be only a fragment of its pathway.

1. hydrogenase (ubiquinone-8: 2 protons), EC 1.18.99.1
   2 H+ [cytosol] + H2 [cytosol] + Ubiquinone-8 [cytosol] => 2 H+ [extracellular space] + Ubiquinol-8 [cytosol]
   Genes: A8A54_RS13990

2. succinate dehyrdogenase
   FADH2 + Ubiquinone-8 => FAD + H+ + Ubiquinol-8  (cytosol)
   Genes: (A8A54_RS17025 and A8A54_RS17020) or A8A54_RS17035 or A8A54_RS17030

3. quinone reductase, EC 1.6.5.2, 1.6.5.3
   NADH + H+ + 2-Demethylmenaquinone 8 => NAD + 2-Demethylmenaquinol 8  (cytosol)
   Genes: A8A54_RS14110

4. Glucose dehydrogenase (ubiquinone-8 as acceptor)
   H2O [cytosol] + D-Glucose [cytosol] + Ubiquinone-8 [extracellular space] => H+ [cytosol] + GLCN [cytosol] + Ubiquinol-8 [extracellular space]
   Genes: A8A54_RS00830

5. NAD(P) transhydrogenase, EC 1.6.1.1
   NADH [cytosol] + NADP [cytosol] + 2 H+ [extracellular space] <=> NAD [cytosol] + NADPH [cytosol] + 2 H+ [cytosol]
   Genes: A8A54_RS08000 and A8A54_RS07990 and A8A54_RS07995

6. lactate oxidation, EC 1.1.2.3
   L-Lactate + Ubiquinone-8 => Pyruvate + Ubiquinol-8  (cytosol)
   Genes: A8A54_RS22875 and A8A54_RS07700

7. Nitrate reductase (Ubiquinol-8), EC 1.7.99.4
   2 H+ [cytosol] + Nitrate [cytosol] + Ubiquinol-8 [cytosol] => H2O [cytosol] + 2 H+ [extracellular space] + Nitrite [cytosol] + Ubiquinone-8 [cytosol]
   Genes: A8A54_RS10730 and A8A54_RS10735 and A8A54_RS10740 and A8A54_RS10745

8. Nitrate reductase (Menaquinol-8)
   2 H+ [cytosol] + Nitrate [cytosol] + Menaquinol 8 [cytosol] <=> H2O [cytosol] + 2 H+ [extracellular space] + Nitrite [cytosol] + Menaquinone 8 [cytosol]
   Genes: A8A54_RS10730 and A8A54_RS10740 and A8A54_RS10735 and A8A54_RS10745

9. NADH dehydrogenase (menaquinone-8 & 0 protons), EC 1.6.5.3
   NADH + H+ + Menaquinone 8 => NAD + Menaquinol 8  (cytosol)
   Genes: A8A54_RS14110

10. cytochrome oxidase bd (menaquinol-8: 2 protons)
   0.5 O2 [cytosol] + 2 H+ [cytosol] + Menaquinol 8 [cytosol] => H2O [cytosol] + 2 H+ [extracellular space] + Menaquinone 8 [cytosol]
   Genes: A8A54_RS07270 or (A8A54_RS18415 and A8A54_RS22200) or A8A54_RS13990 or A8A54_RS07275 or (A8A54_RS22210 and A8A54_RS18425) or A8A54_RS13985 or A8A54_RS17035 or (A8A54_RS22215 and A8A54_RS18430) or (A8A54_RS22205 and A8A54_RS18420)

11. glycerol-3-phosphate dehydrogenase (menaquinone-8), EC 1.1.99.5
   Glycerol-3-phosphate + Menaquinone 8 => Glycerone-phosphate + Menaquinol 8  (cytosol)
   Genes: A8A54_RS00745

12. L-Lactate dehydrogenase (menaquinone), EC 1.1.2.3
   L-Lactate + Menaquinone 8 => Pyruvate + Menaquinol 8  (cytosol)
   Genes: A8A54_RS22875 and A8A54_RS07700